Gut microbiome atlas model msp_0113: Cysteine and methionine metabolism
Organism: Blautia producta 2 (metagenomic species pangenome msp_0113)
23 reactions.
The model file names no subsystems; reactions are grouped by the subsystem or pathway that their identifiers have in BiGG, VMH, KEGG or MetaCyc, so a group may be only a fragment of its pathway.

reaction | equation | compartment | EC | gene rule | PMID
S-Adenosyl-L-homocysteine homocysteinylribohydrolase | H2O + S-Adenosyl-homocysteine <-> Adenine + S-Ribosylhomocysteine | cytosol | 3.2.2.9 | - | -
Methylthioadenosine methylthioribohydrolase | H2O + 5-Methylthioadenosine <-> Adenine + 5-Methylthio-D-ribose | cytosol | 3.2.2.16, 3.2.2.9 | - | -
serine O-acetyltransferase | Acetyl-CoA + L-Serine -> CoA + O-Acetyl-L-serine | cytosol | 2.3.1.30 | - | -
O3-Acetyl-L-serine acetate-lyase (adding hydrogen sulfide) | H2S + O-Acetyl-L-serine -> Acetate + H+ + L-Cysteine | cytosol | 2.5.1.47, 2.5.1.65, 4.2.99.8 | - | -
O-Acetyl-L-homoserine succinate-lyase (adding cysteine) | L-Cysteine + O-Acetyl-L-homoserine <-> Acetate + Cystathionine | cytosol | 2.5.1.49, 4.2.99.9 | - | -
L-Cysteine L-homocysteine-lyase (deaminating) | H2O + L-Cysteine -> NH3 + Pyruvate + H2S | cytosol | 4.1.99.1, 4.4.1.1, 4.4.1.8 | - | -
L-Cystine Lysteine-lyase (deaminating) | H2O + L-Cystine <-> NH3 + Pyruvate + Thiocysteine | cytosol | 4.4.1.1, 4.4.1.8 | - | -
O-Acetyl-L-homoserine acetate-lyase (adding methanethiol) | H2S + O-Acetyl-L-homoserine -> Acetate + H+ + Homocysteine | cytosol | 2.5.1.49, 4.2.99.8, 4.2.99.10 | - | -
5-Methyltetrahydrofolate:L-homocysteine S-methyltransferase | 5-Methyltetrahydrofolate + Homocysteine -> L-Methionine + Tetrahydrofolate | cytosol | 2.1.1.13, 2.1.1.14 | - | -
ATP:L-methione S-adenosyltransferase | H2O + ATP + L-Methionine <-> Phosphate + PPi + S-Adenosyl-L-methionine | cytosol | 2.5.1.6 | - | -
L-Cysteine:2-oxoglutarate aminotransferase | 2-Oxoglutarate + L-Cysteine <-> L-Glutamate + Mercaptopyruvate | cytosol | 2.6.1.3, 2.6.1.1 | - | -
L-Cysteate:2-oxoglutarate aminotransferase | 2-Oxoglutarate + L-Cysteate <-> L-Glutamate + 3-Sulfopyruvate | cytosol | 2.6.1.1 | - | -
3-Sulfino-L-alanine:2-oxoglutarate aminotransferase | L-Glutamate + 3-Sulfinopyruvate -> 2-Oxoglutarate + 3-Sulfinoalanine | cytosol | 2.6.1.1 | - | -
(R)-2-hydroxyacid:NAD+ oxidoreductase | NADH + H+ + 3-Sulfopyruvate -> NAD + (2R)-3-Sulfolactate | cytosol | 1.1.1.272 | - | -
3-Mercaptolactate:NAD+ oxidoreductase | NADH + H+ + Mercaptopyruvate -> NAD + 3-Mercaptolactate | cytosol | 1.1.1.27 | - | -
L-Serine hydro-lyase (deaminating) | L-Serine <-> H2O + Dehydroalanine | cytosol | 4.3.1.17 | - | -
Acetyl-CoA:L-homoserine O-acetyltransferase | Acetyl-CoA + L-Homoserine -> CoA + O-Acetyl-L-homoserine | cytosol | 2.3.1.31 | - | -
O-Acetyl-L-homoserine acetate-lyase (adding methanethiol) | H2S2O3 + O-Acetyl-L-homoserine + trdrd -> Acetate + Sulfite + Homocysteine + trdox | cytosol | 2.5.1.49 | - | -
Succinyl-CoA:L-homoserine O-succinyltransferase | Succinyl-CoA + L-Homoserine -> CoA + O-Succinyl-L-homoserine | cytosol | 2.3.1.46 | - | -
D-Cysteine sulfide-lyase (deaminating) | H2O + D-Cysteine -> NH3 + Pyruvate + H2S | cytosol | 4.4.1.15 | - | -
S-Adenosylmethioninamine:putrescine 3-aminopropyltransferase | Putrescine + S-Adenosylmethioninamine -> H+ + 5-Methylthioadenosine + Spermidine | cytosol | 2.5.1.16 | - | -
S-Adenosylmethioninamine:putrescine 3-aminopropyltransferase | Spermidine + S-Adenosylmethioninamine -> H+ + 5-Methylthioadenosine + Spermine | cytosol | 2.5.1.16, 2.5.1.22 | - | -
L-cysteate bisulfite-lyase (deaminating) | H2O + L-Cysteate -> NH3 + Pyruvate + Sulfite | cytosol | 4.4.1.25 | - | -